# Cardiolipin Biosynthesis CL(18:0/20:2(11Z,14Z)/18:1(9Z)/22:6(4Z,7Z,10Z,13Z,16Z,19Z)) (SMP0650957)

Organism: Rattus norvegicus
Category: Metabolite Pathway / Metabolic
Propagated by homology from SMP021

## Summary
Cardiolipin (CL) is an important component of the inner mitochondrial membrane where it constitutes about 20% of the total lipid composition. It is essential for the optimal function of numerous enzymes that are involved in mitochondrial energy metabolism (Wikipedia). Cardiolipin biosynthesis occurs mainly in the mitochondria, but there also exists an alternative synthesis route for CDP-diacylglycerol that takes place in the endoplasmic reticulum. This second route may supplement this pathway. All membrane-localized enzymes are coloured dark green in the image. First, dihydroxyacetone phosphate (or glycerone phosphate) from glycolysis is used by the cytosolic enzyme glycerol-3-phosphate dehydrogenase [NAD(+)] to synthesize sn-glycerol 3-phosphate. Second, the mitochondrial outer membrane enzyme glycerol-3-phosphate acyltransferase esterifies an acyl-group to the sn-1 position of sn-glycerol 3-phosphate to form 1-acyl-sn-glycerol 3-phosphate (lysophosphatidic acid or LPA). Third, the enzyme 1-acyl-sn-glycerol-3-phosphate acyltransferase converts LPA into phosphatidic acid (PA or 1,2-diacyl-sn-glycerol 3-phosphate) by esterifying an acyl-group to the sn-2 position of the glycerol backbone. PA is then transferred to the inner mitochondrial membrane to continue cardiolipin synthesis. Fourth, magnesium-dependent phosphatidate cytidylyltransferase catalyzes the conversion of PA into CDP-diacylglycerol. Fifth, CDP-diacylglycerol--glycerol-3-phosphate 3-phosphatidyltransferase synthesizes phosphatidylglycerophosphate (PGP). Sixth, phosphatidylglycerophosphatase and protein-tyrosine phosphatase dephosphorylates PGP to form phosphatidylglycerol (PG). Last, cardiolipin synthase catalyzes the synthesis of cardiolipin by transferring a phosphatidyl group from a second CDP-diacylglycerol to PG. It requires a divalent metal cation cofactor.

## References
PMID 15057822, PMID 22673903, PMID 15489334, PMID 15632090